One subsystem of DF (cumbof/muODE), a genome-scale metabolic model of an organism or community that the file does not name: 12 reactions and 1 gene.

- ATP + 2'-Deoxy-5-hydroxymethylcytidine-5'-diphosphate <-> ADP + 2'-Deoxy-5-hydroxymethylcytidine-5'-triphosphate in the cytosol. ATP:2'-deoxy-5-hydroxymethylcytidine-5'-diphosphate phosphotransferase (EC 2.7.4.6), encoded by CP102279_1_346. KEGG R00139; MetaNetX MNXR106405.
- ATP + UDP <-> ADP + UTP in the cytosol. ATP:UDP phosphotransferase (EC 2.7.4.6), encoded by CP102279_1_346. KEGG R00156; MetaNetX MNXR101935.
- ATP + GDP <-> ADP + GTP in the cytosol. ATP:GDP phosphotransferase (EC 2.7.4.6), encoded by CP102279_1_346. KEGG R00330; MetaNetX MNXR96119.
- ATP + NDP <-> ADP + NTP in the cytosol. ATP:nucleoside-diphosphate phosphotransferase (EC 2.7.4.6), encoded by CP102279_1_346. KEGG R00331; MetaNetX MNXR106478.
- ATP + CDP <-> ADP + CTP in the cytosol. ATP:CDP phosphotransferase (EC 2.7.4.6), encoded by CP102279_1_346. KEGG R00570; MetaNetX MNXR101936.
- ATP + IDP <-> ADP + ITP in the cytosol. ATP:IDP phosphotransferase (EC 2.7.4.6), encoded by CP102279_1_346. KEGG R00722; MetaNetX MNXR101941.
- ATP + dADP <-> ADP + dATP in the cytosol. ATP:dADP phosphotransferase (EC 2.7.4.6), encoded by CP102279_1_346. KEGG R01137; MetaNetX MNXR101940.
- ATP + dGDP <-> ADP + dGTP in the cytosol. ATP:dGDP phosphotransferase (EC 2.7.4.6), encoded by CP102279_1_346. KEGG R01857; MetaNetX MNXR96118.
- ATP + dTDP <-> ADP + TTP in the cytosol. ATP:dTDP phosphotransferase (EC 2.7.4.6), encoded by CP102279_1_346. KEGG R02093; MetaNetX MNXR101937.
- ATP + dCDP <-> ADP + dCTP in the cytosol. ATP:dCDP phosphotransferase (EC 2.7.4.6), encoded by CP102279_1_346. KEGG R02326; MetaNetX MNXR101939.
- ATP + dUDP <-> ADP + dUTP in the cytosol. ATP:dUDP phosphotransferase (EC 2.7.4.6), encoded by CP102279_1_346. KEGG R02331; MetaNetX MNXR101938.
- ATP + dIDP <-> ADP + dITP in the cytosol. ATP:dIDP phosphotransferase (EC 2.7.4.6), encoded by CP102279_1_346. KEGG R03530; MetaNetX MNXR101934.

Subsystem: adenosine deoxyribonucleotides de novo biosynthesis